1710.44 (emmamglass/ProbioticsAndWomensHealth): Phenylalanine, tyrosine and tryptophan biosynthesis
Organism: Cellulosimicrobium cellulans
18 reactions and 30 genes.
The model file names no subsystems; reactions are grouped by the subsystem or pathway that their identifiers have in BiGG, VMH, KEGG or MetaCyc, so a group may be only a fragment of its pathway.
Gene identifiers with a prefix, such as vow:A9237_17550, appear to be sequence matches in KEGG and can belong to other species.

1. L-Arogenate hydro-lyase (decarboxylating), EC 4.2.1.51, 4.2.1.91
   Pretyrosine + H+ => L-Phenylalanine + H2O + CO2  (cytosol)
   Genes: vow:A9237_17550 or alq:C7Y71_000395 or iva:Isova_0937 or rhz:RHPLAN_60260

2. ATP:shikimate 3-phosphotransferase, EC 2.7.1.71
   Shikimate + ATP <=> ADP + H+ + 3-phosphoshikimate  (cytosol)
   Genes: bgg:CFK41_09315 or cet:B8281_13445

3. 3-Phosphoshikimate 1-Carboxyvinyltransferase, EC 2.5.1.19
   3-phosphoshikimate + Phosphoenolpyruvate => Phosphate + 5-O--1-Carboxyvinyl-3-phosphoshikimate  (cytosol)
   Genes: cet:B8281_09085 or cceu:CBR64_18475

4. Chorismate Synthase, EC 4.2.3.5
   5-O--1-Carboxyvinyl-3-phosphoshikimate => Chorismate + Phosphate  (cytosol)
   Genes: cet:B8281_13450 or brv:CFK39_00005

5. ANS, EC 4.1.3.27
   L-Glutamine + Chorismate => Anthranilate + Pyruvate + L-Glutamate + H+  (cytosol)
   Genes: cet:B8281_12365 or arh:AHiyo8_10230

6. ANPRT, EC 2.4.2.18
   Anthranilate + PRPP => N-5-phosphoribosyl-anthranilate + PPi + H+  (cytosol)
   Genes: daa:AKL17_1428 or cet:B8281_11390 or sat:SYN_02590

7. Chorismate Pyruvate-Lyase (Amino-Accepting; Anthranilate-Forming), EC 4.1.3.27
   NH3 + Chorismate => H2O + Pyruvate + H+ + Anthranilate  (cytosol)
   Genes: cet:B8281_12365 or arh:AHiyo8_10230

8. Chorismate Mutase, EC 5.4.99.5
   Chorismate => Prephenate  (cytosol)
   Genes: cet:B8281_15270 or cceu:CBR64_19040

9. Prephenate Dehydratase, EC 4.2.1.51, 4.2.1.91
   Prephenate + H+ => Phenylpyruvate + H2O + CO2  (cytosol)
   Genes: vow:A9237_17550 or alq:C7Y71_000395 or iva:Isova_0937 or rhz:RHPLAN_60260

10. L-arogenate:2-oxoglutarate aminotransferase, EC 2.6.1.57, 2.6.1.78
   Oxaloacetate + Pretyrosine <=> L-Aspartate + Prephenate  (cytosol)
   Genes: mdv:C5Q96_00430

11. Prephenate Dehydrogenase, EC 1.3.1.12
   NAD + Prephenate => NADH + CO2 + p-hydroxyphenylpyruvate  (cytosol)
   Genes: cet:B8281_16360

12. Dahpsyn-Rxn.N, EC 2.5.1.54, 4.1.2.15
   H2O + Phosphoenolpyruvate + D-Erythrose4-phosphate => Phosphate + DAHP  (cytosol)
   Genes: cet:B8281_11435 or cet:B8281_06775 or sacg:FDZ84_20980

13. 3-Dehydroquinate-Synthase-Rxn.D, EC 4.2.3.4
   DAHP => 5-Dehydroquinate + Phosphate  (cytosol)
   Genes: cet:B8281_13440

14. 3-DEHYDROQUINATE-DEHYDRATASE-RXN, EC 4.2.1.10
   5-Dehydroquinate <=> 3-Dehydroshikimate + H2O  (cytosol)
   Genes: cet:B8281_13430

15. Shikimate 5-Dehydrogenase, EC 1.1.1.25, 1.1.1.282
   NADP + Shikimate <=> NADPH + H+ + 3-Dehydroshikimate  (cytosol)
   Genes: cet:B8281_13460

16. 1-(2-Carboxyphenylamino)-1-deoxy-D-ribulose-5-phosphate, EC 4.1.1.48
   1-(2-carboxyphenylamino)-1-deoxyribulose 5-phosphate + H+ => H2O + CO2 + Indoleglycerol phosphate  (cytosol)
   Genes: cet:B8281_12390

17. (1S,2R)-1-C-(Indol-3-Yl)Glycerol 3-Phosphate D-Glyceraldehyde-3-Phosphate-Lyase, EC 4.1.2.8, 4.2.1.20
   Indoleglycerol phosphate <=> indol + Glyceraldehyde3-phosphate  (cytosol)
   Genes: rxy:Rxyl_2089 or cet:B8281_15635 or cet:B8281_12395 or cet:B8281_12400

18. L-Serine hydro-lyase (adding indoleglycerol-phosphate), EC 4.2.1.122, 4.2.1.20
   L-Serine + indol => H2O + L-Tryptophan  (cytosol)
   Genes: rxy:Rxyl_2089 or cet:B8281_15635 or cet:B8281_12395 or cet:B8281_12400

Genes: cet:B8281_13450, brv:CFK39_00005, vow:A9237_17550, alq:C7Y71_000395, iva:Isova_0937, rhz:RHPLAN_60260, cet:B8281_09085, cceu:CBR64_18475, cet:B8281_12365, arh:AHiyo8_10230, cet:B8281_13440, bgg:CFK41_09315, cet:B8281_13445, daa:AKL17_1428, cet:B8281_11390, sat:SYN_02590, cet:B8281_11435, cet:B8281_06775, sacg:FDZ84_20980, mdv:C5Q96_00430, rxy:Rxyl_2089, cet:B8281_15635, cet:B8281_12395, cet:B8281_12400, cet:B8281_13430, cet:B8281_12390, cet:B8281_13460, cet:B8281_15270, cceu:CBR64_19040, cet:B8281_16360